Reactions with no subsystem in Synechocystis sp. PCC 6803
Subsystem of iJN678 (SBRG/bigg_models_data), a genome-scale metabolic model of Synechocystis sp. PCC 6803. It holds 13 reactions and 85 genes.

- CO2 + H2O <-> H+ + Bicarbonate in the cytosplasm. HCO3 equilibration reaction (EC 4.2.1.1), encoded by (slr1347) or (slr0051).
- Plastoquinone [periplasm] + Succinate [cytosplasm] -> Fumarate [cytosplasm] + Plastoquinol [periplasm]. succinate dehydrogenase (periplasm) (EC 1.3.99.1), encoded by slr1233 and sll0823 and sll1625.
- H+ + 0.5 O2 + NADPH -> H2O + NADP+ in the cytosplasm. Mehler reaction (EC 1.6.3.2), encoded by (sll1521) or (sll0550).
- 2 H+ [cytosplasm] + 2 Ferricytochrome c6 [thylakoid] + Plastoquinol [thylakoid] -> 4 H+ [thylakoid] + 2 Ferrocytochrome c6 [thylakoid] + Plastoquinone [thylakoid]. cytochrome b6/f complex (EC 1.10.99.1), encoded by sll1317 and slr0342 and sll1182 and sll1316 and slr1185 and slr0343 and sll0199 and smr0010 and ssl3803 and smr0003 and sml0004 and sll1578 and sll1577 and sll1579 and sll1580 and ssl3093 and slr1878 and sll1051 and sll1471 and slr2051 and slr2067 and slr1986 and ssr3383 and sll0928 and slr0335 and slr1459.
- 4 H+ [cytosplasm] + 2 Ferrocytochrome c6 [thylakoid] + 0.5 O2 [thylakoid] -> 2 H+ [thylakoid] + 2 Ferricytochrome c6 [thylakoid] + H2O [thylakoid]. cytochrome c oxidase, synechocystis (2 protons) (EC 1.9.3.1), encoded by (slr1137 or slr2082) and (sll0813 or slr1136) and (slr1138 or slr2083).
- 2 Ferrocytochrome c6 [thylakoid] + 2 Oxidized ferredoxin [cytosplasm] + 2 Photon [cytosplasm] -> 2 Ferricytochrome c6 [thylakoid] + 2 Reduced ferredoxin [cytosplasm]. photosystem I (ferrocytochrome), encoded by slr1834 and slr1835 and ssl0563 and slr0737 and ssr2831 and sll0819 and smr0004 and sml0008 and (sll0629 or ssr0390) and slr1655 and smr0005.
- 2 H+ [cytosplasm] + Plastoquinone [thylakoid] + 2 Reduced ferredoxin [cytosplasm] -> Plastoquinol [thylakoid] + 2 Oxidized ferredoxin [cytosplasm]. Cyclic Electron Flow (EC 1.18.1.2), encoded by ssr2016.
- H+ + NADP+ + 2 Reduced ferredoxin <-> NADPH + 2 Oxidized ferredoxin in the cytosplasm. ferredoxin---NADP+ reductase (EC 1.18.1.2), encoded by (sll1382 or slr0150 or slr1828 or ssl0020) and sll0248 and slr1643.
- 2 Plastocyanin(Cu+) [thylakoid] + 2 Oxidized ferredoxin [cytosplasm] + 2 Photon [cytosplasm] -> 2 Plastocyanin(Cu2+) [thylakoid] + 2 Reduced ferredoxin [cytosplasm]. photosystem I (plastocyanin), encoded by slr1834 and slr1835 and ssl0563 and slr0737 and ssr2831 and sll0819 and smr0004 and sml0008 and (sll0629 or ssr0390) and slr1655 and smr0005.
- 2 H+ [cytosplasm] + Plastoquinol [thylakoid] + 2 Plastocyanin(Cu2+) [thylakoid] -> 4 H+ [thylakoid] + Plastoquinone [thylakoid] + 2 Plastocyanin(Cu+) [thylakoid]. cytochrome b6/f complex (EC 1.10.99.1), encoded by sll1317 and slr0342 and sll1182 and sll1316 and slr1185 and slr0343 and sll0199 and smr0010 and ssl3803 and smr0003 and sml0004 and sll1578 and sll1577 and sll1579 and sll1580 and ssl3093 and slr1878 and sll1051 and sll1471 and slr2051 and slr2067 and slr1986 and ssr3383 and sll0928 and slr0335 and slr1459.
- 4 H+ [cytosplasm] + 2 Plastocyanin(Cu+) [thylakoid] + 0.5 O2 [thylakoid] -> 2 H+ [thylakoid] + 2 Plastocyanin(Cu2+) [thylakoid] + H2O [thylakoid]. cytochrome c oxidase, synechocystis (2 protons) (EC 1.9.3.1), encoded by (slr1137 or slr2082) and (sll0813 or slr1136) and (slr1138 or slr2083).
- 2 H+ [cytosplasm] + Plastoquinone [thylakoid] + H2O [thylakoid] + 2 Photon [cytosplasm] -> 2 H+ [thylakoid] + Plastoquinol [thylakoid] + 0.5 O2 [thylakoid]. photosystem II, encoded by sll1867 and slr1181 and slr1311 and sll0849 and slr0927 and slr0906 and sll0851 and ssr3451 and smr0006 and ssl2598 and sml0001 and smr0008 and sml0005 and smr0007 and sml0003 and smr0009 and sll0427 and sll1418 and sll1194 and sll0258 and sll1398 and slr1739 and sml0002 and sml0007 and slr1645.
- Plastoquinol + 0.5 O2 -> Plastoquinone + H2O in the thylakoid. cytochrome oxidase bd (plastocianine-8_ 2 protons) (lumen), encoded by slr1379 and slr1380.